Riboflavin metabolism in Clostridium clariflavum (strain DSM 19732 / NBRC 101661 / EBR45)
Subsystem of Path2Models BMID000000141020, a genome-scale metabolic model of Clostridium clariflavum (strain DSM 19732 / NBRC 101661 / EBR45). It holds 12 reactions and 13 genes.
The model assigns no subsystems; reactions are grouped by the KEGG pathway of their KEGG reaction, so a group may be only a fragment of its pathway. Arrows are two-way because the pipeline did not curate directions.

1. ATP:FMN adenylyltransferase, EC 2.7.7.2
   H(+) + ATP + flavin mononucleotide <=> diphosphate(3-) + FAD  (intracellular)
   Genes: Clocl_2449 or MetaCyc_GI2T_2445_MONOMER

2. GTP 7,8-8,9-dihydrolase (diphosphate-forming), EC 3.5.4.25
   3 H2O + GTP <=> 2 H(+) + diphosphate(3-) + formate + 2,5-diamino-4-hydroxy-6-(5-phosphonatoribosylamino)pyrimidine(3-)  (intracellular)
   Genes: Clocl_1126 or MetaCyc_GI2T_1124_MONOMER

3. 2,5-Diamino-6-hydroxy-4-(5-phosphoribosylamino)-pyrimidine 2-aminohydrolase, EC 3.5.4.26
   H(+) + H2O + 2,5-diamino-4-hydroxy-6-(5-phosphonatoribosylamino)pyrimidine(3-) <=> NH4(+) + 5-amino-6-(5-phospho-D-ribosylamino)uracil  (intracellular)
   Genes: Clocl_1124 or MetaCyc_GI2T_1122_MONOMER

4. 5-amino-6-(5-phosphoribitylamino)uracil:NADP+ 1'-oxidoreductase, EC 1.1.1.193
   H(+) + 5-amino-6-(5-phospho-D-ribosylamino)uracil + NADPH <=> 5-amino-6-(5-phospho-D-ribitylamino)uracil + NADP(+)  (intracellular)
   Genes: Clocl_1124 or MetaCyc_GI2T_1122_MONOMER

5. R07280, EC 3.1.3.-
   5-amino-6-(D-ribitylamino)uracil + phosphate <=> 5-amino-6-(5-phospho-D-ribitylamino)uracil + H2O  (intracellular)

6. FMNH2:NADP+ oxidoreductase, EC 1.5.1.-, 1.5.1.29, 1.5.1.38, 1.5.1.39
   2 H(+) + flavin mononucleotide + NADPH <=> FMNH2 + NADP(+)  (intracellular)
   Genes: MetaCyc_GI2T_798_MONOMER or MetaCyc_GI2T_3501_MONOMER

7. FMNH2:NAD+ oxidoreductase, EC 1.5.1.-, 1.5.1.29, 1.5.1.39, 1.5.1.41, 1.5.1.42
   2 H(+) + NADH(2-) + flavin mononucleotide <=> FMNH2 + NAD(+)  (intracellular)
   Genes: MetaCyc_GI2T_1884_MONOMER

8. D-ribulose 5-phosphate formate-lyase (L-3,4-dihydroxybutan-2-one 4-phosphate-forming), EC 4.1.99.12
   H(+) + 1-deoxy-L-glycero-tetrulose 4-phosphate + formate <=> D-ribulose 5-phosphate(2-)  (intracellular)
   Genes: Clocl_1126 or MetaCyc_GI2T_1124_MONOMER

9. ATP:riboflavin 5'-phosphotransferase, EC 2.7.1.26
   H(+) + flavin mononucleotide + ADP <=> riboflavin + ATP  (intracellular)
   Genes: Clocl_2449 or MetaCyc_GI2T_2445_MONOMER

10. 6,7-Dimethyl-8-(1-D-ribityl)lumazine:6,7-dimethyl-8-(1-D-ribityl)lumazine 2,3-butanediyltransferase, EC 2.5.1.9
   H(+) + riboflavin + 5-amino-6-(D-ribitylamino)uracil <=> H(+) + 2 6,7-dimethyl-8-(1-D-ribityl)lumazine  (intracellular)
   Genes: Clocl_1125 or MetaCyc_GI2T_1123_MONOMER

11. 5-amino-6-(D-ribitylamino)uracil butanedionetransferase, EC 2.5.1.78, 2.5.1.9
   H(+) + 6,7-dimethyl-8-(1-D-ribityl)lumazine + 2 H2O + phosphate <=> H(+) + 1-deoxy-L-glycero-tetrulose 4-phosphate + 5-amino-6-(D-ribitylamino)uracil  (intracellular)
   Genes: Clocl_1127 or MetaCyc_GI2T_1125_MONOMER

12. CTP:riboflavin 5'-phosphotransferase, EC 2.7.1.161
   H(+) + CDP + flavin mononucleotide <=> riboflavin + CTP(3-)  (intracellular)
   Genes: Clocl_2449